One subsystem of AGORA2 Shigella sonnei 53G, a genome-scale metabolic model of Shigella sonnei 53G, version 2.01: 119 reactions and 8 genes.

reaction | equation | compartment | EC | gene rule | PMID
enoyl-[acyl-carrier-protein] reductase (NADH) (n-C10:0) | H+ + NADH + trans-Dec-2-enoyl-[acyl-carrier protein] → Decanoyl-ACP (n-C10:0ACP) + NAD+ | cytosol | 1.3.1.9 | Shigella_sonnei_53G__.RAST.CDS.2153 | -
3-oxoacyl-[acyl-carrier-protein] synthase (n-C12:0) | Decanoyl-ACP (n-C10:0ACP) + H+ + Malonyl-[acyl-carrier protein] → 3-Oxododecanoyl-[acyl-carrier protein] + acyl carrier protein + CO2 | cytosol | 2.3.1.41 | (Shigella_sonnei_53G__.RAST.CDS.1171 and Shigella_sonnei_53G__.RAST.CDS.1167) or Shigella_sonnei_53G__.RAST.CDS.2735 | -
3-oxoacyl-[acyl-carrier-protein] reductase (n-C12:0) | 3-Oxododecanoyl-[acyl-carrier protein] + H+ + NADPH ⇌ (R)-3-Hydroxydodecanoyl-[acyl-carrier protein] + NADP+ | cytosol | 1.1.1.100 | Shigella_sonnei_53G__.RAST.CDS.1169 | -
Fatty-acyl-ACP synthase (n-C14:0ACP), reversed | acyl carrier protein + CO2 + H2O + Myristoyl-ACP (n-C14:0ACP) + 2 NADP+ → Dodecanoyl-ACP (n-C12:0ACP) + 3 H+ + Malonyl-[acyl-carrier protein] + 2 NADPH | cytosol | - | - | -
3-oxoacyl-[acyl-carrier-protein] synthase (n-C14:0) | Dodecanoyl-ACP (n-C12:0ACP) + H+ + Malonyl-[acyl-carrier protein] → 3-Oxotetradecanoyl-[acyl-carrier protein] + acyl carrier protein + CO2 | cytosol | 2.3.1.41 | (Shigella_sonnei_53G__.RAST.CDS.1167 and Shigella_sonnei_53G__.RAST.CDS.1171) or Shigella_sonnei_53G__.RAST.CDS.2735 | -
3-oxoacyl-[acyl-carrier-protein] reductase (n-C14:0) | 3-Oxotetradecanoyl-[acyl-carrier protein] + H+ + NADPH ⇌ (R)-3-Hydroxytetradecanoyl-[acyl-carrier protein] + NADP+ | cytosol | 1.1.1.100 | Shigella_sonnei_53G__.RAST.CDS.1169 | -
3-oxoacyl-[acyl-carrier-protein] synthase (n-C10:0) | H+ + Malonyl-[acyl-carrier protein] + Octanoyl-ACP (n-C8:0ACP) → 3-Oxodecanoyl-[acyl-carrier protein] + acyl carrier protein + CO2 | cytosol | 2.3.1.41 | (Shigella_sonnei_53G__.RAST.CDS.1167 and Shigella_sonnei_53G__.RAST.CDS.1171) or Shigella_sonnei_53G__.RAST.CDS.2735 | -
3-oxoacyl-[acyl-carrier-protein] reductase (n-C10:0) | 3-Oxodecanoyl-[acyl-carrier protein] + H+ + NADPH ⇌ (R)-3-Hydroxydecanoyl-[acyl-carrier protein] + NADP+ | cytosol | 1.1.1.100 | Shigella_sonnei_53G__.RAST.CDS.1169 | -
10-methyl-undecanoyl-ACPmalonyl-[acyl-carrier-protein] C-acyltransferase (decarboxylating) | 10-methyl-undecanoyl-ACP + H+ + Malonyl-[acyl-carrier protein] → 12-methyl-3-oxo-tridecanoyl-ACP + acyl carrier protein + CO2 | cytosol | 2.3.1.41 | Shigella_sonnei_53G__.RAST.CDS.1167 and Shigella_sonnei_53G__.RAST.CDS.1171 | -
12-methyl-3-oxo-tridecanoyl-ACPNADP+ oxidoreductase | 12-methyl-3-oxo-tridecanoyl-ACP + H+ + NADPH ⇌ 12-methyl-3-hydroxy-tridecanoyl-ACP + NADP+ | cytosol | 1.1.1.100 | Shigella_sonnei_53G__.RAST.CDS.1169 | -
10-methyl-dodecanoyl-ACPmalonyl-[acyl-carrier-protein] C-acyltransferase (decarboxylating) | 10-methyl-dodecanoyl-ACP + H+ + Malonyl-[acyl-carrier protein] → 12-methyl-3-oxo-tetra-decanoyl-ACP + acyl carrier protein + CO2 | cytosol | 2.3.1.41 | Shigella_sonnei_53G__.RAST.CDS.1167 and Shigella_sonnei_53G__.RAST.CDS.1171 | -
12-methyl-3-oxo-tetra-decanoyl-ACPNADP+ oxidoreductase | 12-methyl-3-oxo-tetra-decanoyl-ACP + H+ + NADPH ⇌ 12-methyl-3-hydroxy-tetra-decanoyl-ACP + NADP+ | cytosol | 1.1.1.100 | Shigella_sonnei_53G__.RAST.CDS.1169 | -
12-methyl-3-hydroxy-tetra-decanoyl-ACP hydro-lyase | 12-methyl-3-hydroxy-tetra-decanoyl-ACP → 12-methyl-trans-tetra-dec-2-enoyl-ACP + H2O | cytosol | 4.2.1.59 | - | -
12-methyl-trans-tetra-dec-2-enoyl-ACPNAD+ oxidoreductase (A-specific) | 12-methyl-trans-tetra-dec-2-enoyl-ACP + H+ + NADH → 12-methyl-tetra-decanoyl-ACP + NAD+ | cytosol | 1.3.1.9 | Shigella_sonnei_53G__.RAST.CDS.2153 | -
12-methyl-tetra-decanoyl-ACPmalonyl-[acyl-carrier-protein] C-acyltransferase (decarboxylating) | 12-methyl-tetra-decanoyl-ACP + H+ + Malonyl-[acyl-carrier protein] → 14-methyl-3-oxo-hexa-decanoyl-ACP + acyl carrier protein + CO2 | cytosol | 2.3.1.41 | Shigella_sonnei_53G__.RAST.CDS.1167 and Shigella_sonnei_53G__.RAST.CDS.1171 | -
14-methyl-3-oxo-hexa-decanoyl-ACPNADP+ oxidoreductase | 14-methyl-3-oxo-hexa-decanoyl-ACP + H+ + NADPH ⇌ 14-methyl-3-hydroxy-hexa-decanoyl-ACP + NADP+ | cytosol | 1.1.1.100 | Shigella_sonnei_53G__.RAST.CDS.1169 | -
14-methyl-3-hydroxy-hexa-decanoyl-ACP hydro-lyase | 14-methyl-3-hydroxy-hexa-decanoyl-ACP → 14-methyl-trans-hexa-dec-2-enoyl-ACP + H2O | cytosol | 4.2.1.59 | - | -
14-methyl-trans-hexa-dec-2-enoyl-ACPNAD+ oxidoreductase (A-specific) | 14-methyl-trans-hexa-dec-2-enoyl-ACP + H+ + NADH → 14-methyl-hexa-decanoyl-ACP + NAD+ | cytosol | 1.3.1.9 | Shigella_sonnei_53G__.RAST.CDS.2153 | -
11-methyl-dodecanoyl-ACPmalonyl-[acyl-carrier-protein] C-acyltransferase (decarboxylating) | 11-methyl-dodecanoyl-ACP + H+ + Malonyl-[acyl-carrier protein] → 13-methyl-3-oxo-tetra-decanoyl-ACP + acyl carrier protein + CO2 | cytosol | 2.3.1.41 | Shigella_sonnei_53G__.RAST.CDS.1167 and Shigella_sonnei_53G__.RAST.CDS.1171 | -
13-methyl-3-oxo-tetra-decanoyl-ACPNADP+ oxidoreductase | 13-methyl-3-oxo-tetra-decanoyl-ACP + H+ + NADPH ⇌ 13-methyl-3-hydroxy-tetra-decanoyl-ACP + NADP+ | cytosol | 1.1.1.100 | Shigella_sonnei_53G__.RAST.CDS.1169 | -
13-methyl-3-hydroxy-tetra-decanoyl-ACP hydro-lyase | 13-methyl-3-hydroxy-tetra-decanoyl-ACP → 13-methyl-trans-tetra-dec-2-enoyl-ACP + H2O | cytosol | 4.2.1.59 | - | -
13-methyl-trans-tetra-dec-2-enoyl-ACPNAD+ oxidoreductase (A-specific) | 13-methyl-trans-tetra-dec-2-enoyl-ACP + H+ + NADH → 13-methyl-tetra-decanoyl-ACP + NAD+ | cytosol | 1.3.1.9 | Shigella_sonnei_53G__.RAST.CDS.2153 | -
13-methyl-tetra-decanoyl-ACPmalonyl-[acyl-carrier-protein] C-acyltransferase (decarboxylating) | 13-methyl-tetra-decanoyl-ACP + H+ + Malonyl-[acyl-carrier protein] → 15-methyl-3-oxo-hexa-decanoyl-ACP + acyl carrier protein + CO2 | cytosol | 2.3.1.41 | Shigella_sonnei_53G__.RAST.CDS.1171 and Shigella_sonnei_53G__.RAST.CDS.1167 | -
15-methyl-3-oxo-hexa-decanoyl-ACPNADP+ oxidoreductase | 15-methyl-3-oxo-hexa-decanoyl-ACP + H+ + NADPH ⇌ 15-methyl-3-hydroxy-hexa-decanoyl-ACP + NADP+ | cytosol | 1.1.1.100 | Shigella_sonnei_53G__.RAST.CDS.1169 | -
15-methyl-3-hydroxy-hexa-decanoyl-ACP hydro-lyase | 15-methyl-3-hydroxy-hexa-decanoyl-ACP → 15-methyl-trans-hexa-dec-2-enoyl-ACP + H2O | cytosol | 4.2.1.59 | - | -
15-methyl-trans-hexa-dec-2-enoyl-ACPNAD+ oxidoreductase (A-specific) | 15-methyl-trans-hexa-dec-2-enoyl-ACP + H+ + NADH → 15-methyl-hexa-decanoyl-ACP + NAD+ | cytosol | 1.3.1.9 | Shigella_sonnei_53G__.RAST.CDS.2153 | -
12-methyl-tridecanoyl-ACPmalonyl-[acyl-carrier-protein] C-acyltransferase (decarboxylating) | 12-methyl-tridecanoyl-ACP + H+ + Malonyl-[acyl-carrier protein] → 14-methyl-3-oxo-pentadecanoyl-ACP + acyl carrier protein + CO2 | cytosol | 2.3.1.41 | Shigella_sonnei_53G__.RAST.CDS.1167 and Shigella_sonnei_53G__.RAST.CDS.1171 | -
14-methyl-3-oxo-pentadecanoyl-ACPNADP+ oxidoreductase | 14-methyl-3-oxo-pentadecanoyl-ACP + H+ + NADPH ⇌ 14-methyl-3-hydroxy-pentadecanoyl-ACP + NADP+ | cytosol | 1.1.1.100 | Shigella_sonnei_53G__.RAST.CDS.1169 | -
3-oxoacyl-[acyl-carrier-protein] synthase (n-C16:0) | H+ + Malonyl-[acyl-carrier protein] + Myristoyl-ACP (n-C14:0ACP) → 3-Oxohexadecanoyl-[acyl-carrier protein] + acyl carrier protein + CO2 | cytosol | 2.3.1.41 | (Shigella_sonnei_53G__.RAST.CDS.1167 and Shigella_sonnei_53G__.RAST.CDS.1171) or Shigella_sonnei_53G__.RAST.CDS.2735 | -
3-oxoacyl-[acyl-carrier-protein] reductase (n-C16:0) | 3-Oxohexadecanoyl-[acyl-carrier protein] + H+ + NADPH ⇌ R-3-hydroxypalmitoyl-[acyl-carrier protein] + NADP+ | cytosol | 1.1.1.100 | Shigella_sonnei_53G__.RAST.CDS.1169 | -
3-oxoacyl-[acyl-carrier-protein] synthase (n-C18:0) | H+ + Malonyl-[acyl-carrier protein] + Palmitoyl-ACP (n-C16:0ACP) → 3-Oxooctadecanoyl-[acyl-carrier protein] + acyl carrier protein + CO2 | cytosol | 2.3.1.41 | Shigella_sonnei_53G__.RAST.CDS.1171 and Shigella_sonnei_53G__.RAST.CDS.1167 | -
3-oxoacyl-[acyl-carrier-protein] reductase (n-C18:0) | 3-Oxooctadecanoyl-[acyl-carrier protein] + H+ + NADPH ⇌ (R)-3-Hydroxyoctadecanoyl-[acyl-carrier protein] + NADP+ | cytosol | 1.1.1.100 | Shigella_sonnei_53G__.RAST.CDS.1169 | -
2-methylpropionyl-ACPmalonyl-[acyl-carrier-protein] C-acyltransferase (decarboxylating) | 2-methylpropionyl-ACP,isobutyryl-ACP + H+ + Malonyl-[acyl-carrier protein] → 4-methyl-3-oxo-pentanoyl-ACP + acyl carrier protein + CO2 | cytosol | 2.3.1.41 | Shigella_sonnei_53G__.RAST.CDS.1171 and Shigella_sonnei_53G__.RAST.CDS.1167 | -
4-methyl-3-oxo-pentanoyl-ACPNADP+ oxidoreductase | 4-methyl-3-oxo-pentanoyl-ACP + H+ + NADPH ⇌ 4-methyl-3-hydroxy-pentanoyl-ACP + NADP+ | cytosol | 1.1.1.100 | Shigella_sonnei_53G__.RAST.CDS.1169 | -
3-methylbutanoyl-ACPmalonyl-[acyl-carrier-protein] C-acyltransferase (decarboxylating) | 3-methylbutanoyl-ACP,isovaleryl-ACP + H+ + Malonyl-[acyl-carrier protein] → 5-methyl-3-oxo-hexanoyl-ACP + acyl carrier protein + CO2 | cytosol | 2.3.1.41 | Shigella_sonnei_53G__.RAST.CDS.1167 and Shigella_sonnei_53G__.RAST.CDS.1171 | -
5-methyl-3-oxo-hexanoyl-ACPNADP+ oxidoreductase | 5-methyl-3-oxo-hexanoyl-ACP + H+ + NADPH ⇌ 5-methyl-3-hydroxy-hexanoyl-ACP + NADP+ | cytosol | 1.1.1.100 | Shigella_sonnei_53G__.RAST.CDS.1169 | -
5-methyl-3-hydroxy-hexanoyl-ACP hydro-lyase | 5-methyl-3-hydroxy-hexanoyl-ACP → 5-methyl-trans-hex-2-enoyl-ACP + H2O | cytosol | 4.2.1.59 | - | -
5-methyl-trans-hex-2-enoyl-ACPNAD+ oxidoreductase (A-specific) | 5-methyl-trans-hex-2-enoyl-ACP + H+ + NADH → 5-methyl-hexanoyl-ACP + NAD+ | cytosol | 1.3.1.9 | Shigella_sonnei_53G__.RAST.CDS.2153 | -
5-methyl-hexanoyl-ACPmalonyl-[acyl-carrier-protein] C-acyltransferase (decarboxylating) | 5-methyl-hexanoyl-ACP + H+ + Malonyl-[acyl-carrier protein] → 7-methyl-3-oxo-octanoyl-ACP + acyl carrier protein + CO2 | cytosol | 2.3.1.41 | Shigella_sonnei_53G__.RAST.CDS.1171 and Shigella_sonnei_53G__.RAST.CDS.1167 | -
7-methyl-3-oxo-octanoyl-ACPNADP+ oxidoreductase | 7-methyl-3-oxo-octanoyl-ACP + H+ + NADPH ⇌ 7-methyl-3-hydroxy-octanoyl-ACP + NADP+ | cytosol | 1.1.1.100 | Shigella_sonnei_53G__.RAST.CDS.1169 | -
7-methyl-3-hydroxy-octanoyl-ACP hydro-lyase | 7-methyl-3-hydroxy-octanoyl-ACP → 7-methyl-trans-oct-2-enoyl-ACP + H2O | cytosol | 4.2.1.59 | - | -
7-methyl-trans-oct-2-enoyl-ACPNAD+ oxidoreductase (A-specific) | 7-methyl-trans-oct-2-enoyl-ACP + H+ + NADH → 7-methyl-octanoyl-ACP + NAD+ | cytosol | 1.3.1.9 | Shigella_sonnei_53G__.RAST.CDS.2153 | -
7-methyl-octanoyl-ACPmalonyl-[acyl-carrier-protein] C-acyltransferase (decarboxylating) | 7-methyl-octanoyl-ACP + H+ + Malonyl-[acyl-carrier protein] → 9-methyl-3-oxo-decanoyl-ACP + acyl carrier protein + CO2 | cytosol | 2.3.1.41 | Shigella_sonnei_53G__.RAST.CDS.1171 and Shigella_sonnei_53G__.RAST.CDS.1167 | -
9-methyl-3-oxo-decanoyl-ACPNADP+ oxidoreductase | 9-methyl-3-oxo-decanoyl-ACP + H+ + NADPH ⇌ 9-methyl-3-hydroxy-decanoyl-ACP + NADP+ | cytosol | 1.1.1.100 | Shigella_sonnei_53G__.RAST.CDS.1169 | -
9-methyl-3-hydroxy-decanoyl-ACP hydro-lyase | 9-methyl-3-hydroxy-decanoyl-ACP → 9-methyl-trans-dec-2-enoyl-ACP + H2O | cytosol | 4.2.1.59 | - | -
9-methyl-trans-dec-2-enoyl-ACPNAD+ oxidoreductase (A-specific) | 9-methyl-trans-dec-2-enoyl-ACP + H+ + NADH → 9-methyl-decanoyl-ACP + NAD+ | cytosol | 1.3.1.9 | Shigella_sonnei_53G__.RAST.CDS.2153 | -
9-methyl-decanoyl-ACPmalonyl-[acyl-carrier-protein] C-acyltransferase (decarboxylating) | 9-methyl-decanoyl-ACP + H+ + Malonyl-[acyl-carrier protein] → 11-methyl-3-oxo-dodecanoyl-ACP + acyl carrier protein + CO2 | cytosol | 2.3.1.41 | Shigella_sonnei_53G__.RAST.CDS.1171 and Shigella_sonnei_53G__.RAST.CDS.1167 | -
11-methyl-3-oxo-dodecanoyl-ACPNADP+ oxidoreductase | 11-methyl-3-oxo-dodecanoyl-ACP + H+ + NADPH ⇌ 11-methyl-3-hydroxy-dodecanoyl-ACP + NADP+ | cytosol | 1.1.1.100 | Shigella_sonnei_53G__.RAST.CDS.1169 | -
11-methyl-3-hydroxy-dodecanoyl-ACP hydro-lyase | 11-methyl-3-hydroxy-dodecanoyl-ACP → 11-methyl-trans-dodec-2-enoyl-ACP + H2O | cytosol | 4.2.1.59 | - | -
11-methyl-trans-dodec-2-enoyl-ACPNAD+ oxidoreductase (A-specific) | 11-methyl-trans-dodec-2-enoyl-ACP + H+ + NADH → 11-methyl-dodecanoyl-ACP + NAD+ | cytosol | 1.3.1.9 | Shigella_sonnei_53G__.RAST.CDS.2153 | -
4-methyl-3-oxo-hexanoyl-ACPmalonyl-[acyl-carrier-protein] C-acyltransferase (decarboxylating) | 2-methylbutanoyl-ACP,2-methylbutyryl-ACP + H+ + Malonyl-[acyl-carrier protein] → 4-methyl-3-oxo-hexanoyl-ACP + acyl carrier protein + CO2 | cytosol | 2.3.1.41 | Shigella_sonnei_53G__.RAST.CDS.1171 and Shigella_sonnei_53G__.RAST.CDS.1167 | -
4-methyl-3-oxo-hexanoyl-ACPNADP+ oxidoreductase | 4-methyl-3-oxo-hexanoyl-ACP + H+ + NADPH ⇌ 4-methyl-3-hydroxy-hexanoyl-ACP + NADP+ | cytosol | 1.1.1.100 | Shigella_sonnei_53G__.RAST.CDS.1169 | -
4-methyl-3-hydroxy-hexanoyl-ACP hydro-lyase | 4-methyl-3-hydroxy-hexanoyl-ACP → 4-methyl-trans-hex-2-enoyl-ACP + H2O | cytosol | 4.2.1.59 | - | -
4-methyl-trans-hex-2-enoyl-ACPNAD+ oxidoreductase (A-specific) | 4-methyl-trans-hex-2-enoyl-ACP + H+ + NADH → 4-methyl-hexanoyl-ACP + NAD+ | cytosol | 1.3.1.9 | Shigella_sonnei_53G__.RAST.CDS.2153 | -
4-methyl-hexanoyl-ACPmalonyl-[acyl-carrier-protein] C-acyltransferase (decarboxylating) | 4-methyl-hexanoyl-ACP + H+ + Malonyl-[acyl-carrier protein] → 6-methyl-3-oxo-octanoyl-ACP + acyl carrier protein + CO2 | cytosol | 2.3.1.41 | Shigella_sonnei_53G__.RAST.CDS.1167 and Shigella_sonnei_53G__.RAST.CDS.1171 | -
6-methyl-3-oxo-octanoyl-ACPNADP+ oxidoreductase | 6-methyl-3-oxo-octanoyl-ACP + H+ + NADPH ⇌ 6-methyl-3-hydroxy-octanoyl-ACP + NADP+ | cytosol | 1.1.1.100 | Shigella_sonnei_53G__.RAST.CDS.1169 | -
6-methyl-3-hydroxy-octanoyl-ACP hydro-lyase | 6-methyl-3-hydroxy-octanoyl-ACP → 6-methyl-trans-oct-2-enoyl-ACP + H2O | cytosol | 4.2.1.59 | - | -
6-methyl-trans-oct-2-enoyl-ACPNAD+ oxidoreductase (A-specific) | 6-methyl-trans-oct-2-enoyl-ACP + H+ + NADH → 6-methyl-octanoyl-ACP + NAD+ | cytosol | 1.3.1.9 | Shigella_sonnei_53G__.RAST.CDS.2153 | -
6-methyl-octanoyl-ACPmalonyl-[acyl-carrier-protein] C-acyltransferase (decarboxylating) | 6-methyl-octanoyl-ACP + H+ + Malonyl-[acyl-carrier protein] → 8-methyl-3-oxo-decanoyl-ACP + acyl carrier protein + CO2 | cytosol | 2.3.1.41 | Shigella_sonnei_53G__.RAST.CDS.1167 and Shigella_sonnei_53G__.RAST.CDS.1171 | -
8-methyl-3-oxo-decanoyl-ACPNADP+ oxidoreductase | 8-methyl-3-oxo-decanoyl-ACP + H+ + NADPH ⇌ 8-methyl-3-hydroxy-decanoyl-ACP + NADP+ | cytosol | 1.1.1.100 | Shigella_sonnei_53G__.RAST.CDS.1169 | -
8-methyl-3-hydroxy-decanoyl-ACP hydro-lyase | 8-methyl-3-hydroxy-decanoyl-ACP → 8-methyl-trans-dec-2-enoyl-ACP + H2O | cytosol | 4.2.1.59 | - | -
8-methyl-trans-dec-2-enoyl-ACPNAD+ oxidoreductase (A-specific) | 8-methyl-trans-dec-2-enoyl-ACP + H+ + NADH → 8-methyl-decanoyl-ACP + NAD+ | cytosol | 1.3.1.9 | Shigella_sonnei_53G__.RAST.CDS.2153 | -
8-methyl-decanoyl-ACPmalonyl-[acyl-carrier-protein] C-acyltransferase (decarboxylating) | 8-methyl-decanoyl-ACP + H+ + Malonyl-[acyl-carrier protein] → 10-methyl-3-oxo-dodecanoyl-ACP + acyl carrier protein + CO2 | cytosol | 2.3.1.41 | Shigella_sonnei_53G__.RAST.CDS.1167 and Shigella_sonnei_53G__.RAST.CDS.1171 | -
10-methyl-3-oxo-dodecanoyl-ACPNADP+ oxidoreductase | 10-methyl-3-oxo-dodecanoyl-ACP + H+ + NADPH ⇌ 10-methyl-3-hydroxy-dodecanoyl-ACP + NADP+ | cytosol | 1.1.1.100 | Shigella_sonnei_53G__.RAST.CDS.1169 | -
10-methyl-3-hydroxy-dodecanoyl-ACP hydro-lyase | 10-methyl-3-hydroxy-dodecanoyl-ACP → 10-methyl-trans-dodec-2-enoyl-ACP + H2O | cytosol | 4.2.1.59 | - | -
10-methyl-trans-dodec-2-enoyl-ACPNAD+ oxidoreductase (A-specific) | 10-methyl-trans-dodec-2-enoyl-ACP + H+ + NADH → 10-methyl-dodecanoyl-ACP + NAD+ | cytosol | 1.3.1.9 | Shigella_sonnei_53G__.RAST.CDS.2153 | -
4-methyl-pentanoyl-ACPmalonyl-[acyl-carrier-protein] C-acyltransferase (decarboxylating) | 4-methyl-pentanoyl-ACP + H+ + Malonyl-[acyl-carrier protein] → 6-methyl-3-oxo-heptanoyl-ACP + acyl carrier protein + CO2 | cytosol | 2.3.1.41 | Shigella_sonnei_53G__.RAST.CDS.1171 and Shigella_sonnei_53G__.RAST.CDS.1167 | -
6-methyl-3-oxo-heptanoyl-ACPNADP+ oxidoreductase | 6-methyl-3-oxo-heptanoyl-ACP + H+ + NADPH ⇌ 6-methyl-3-hydroxy-heptanoyl-ACP + NADP+ | cytosol | 1.1.1.100 | Shigella_sonnei_53G__.RAST.CDS.1169 | -
3-oxoacyl-[acyl-carrier-protein] synthase (n-C6:0) | Butyryl-ACP (n-C4:0ACP) + H+ + Malonyl-[acyl-carrier protein] → 3-Oxohexanoyl-[acyl-carrier protein] + acyl carrier protein + CO2 | cytosol | 2.3.1.41 | (Shigella_sonnei_53G__.RAST.CDS.1171 and Shigella_sonnei_53G__.RAST.CDS.1167) or Shigella_sonnei_53G__.RAST.CDS.2735 | -
3-oxoacyl-[acyl-carrier-protein] reductase (n-C6:0) | 3-Oxohexanoyl-[acyl-carrier protein] + H+ + NADPH ⇌ (R)-3-Hydroxyhexanoyl-[acyl-carrier protein] + NADP+ | cytosol | 1.1.1.100 | Shigella_sonnei_53G__.RAST.CDS.1169 | -
6-methyl-heptanoyl-ACPmalonyl-[acyl-carrier-protein] C-acyltransferase (decarboxylating) | 6-methyl-heptanoyl-ACP + H+ + Malonyl-[acyl-carrier protein] → 8-methyl-3-oxo-nonanoyl-ACP + acyl carrier protein + CO2 | cytosol | 2.3.1.41 | Shigella_sonnei_53G__.RAST.CDS.1171 and Shigella_sonnei_53G__.RAST.CDS.1167 | -
8-methyl-3-oxo-nonanoyl-ACPNADP+ oxidoreductase | 8-methyl-3-oxo-nonanoyl-ACP + H+ + NADPH ⇌ 8-methyl-3-hydroxy-nonanoyl-ACP + NADP+ | cytosol | 1.1.1.100 | Shigella_sonnei_53G__.RAST.CDS.1169 | -
3-oxoacyl-[acyl-carrier-protein] synthase (n-C8:0) | H+ + Hexanoyl-ACP (n-C6:0ACP) + Malonyl-[acyl-carrier protein] → 3-Oxooctanoyl-[acyl-carrier protein] + acyl carrier protein + CO2 | cytosol | 2.3.1.41 | (Shigella_sonnei_53G__.RAST.CDS.1171 and Shigella_sonnei_53G__.RAST.CDS.1167) or Shigella_sonnei_53G__.RAST.CDS.2735 | -
3-oxoacyl-[acyl-carrier-protein] reductase (n-C8:0) | 3-Oxooctanoyl-[acyl-carrier protein] + H+ + NADPH ⇌ (R)-3-Hydroxyoctanoyl-[acyl-carrier protein] + NADP+ | cytosol | 1.1.1.100 | Shigella_sonnei_53G__.RAST.CDS.1169 | -
8-methyl-nonanoyl-ACPmalonyl-[acyl-carrier-protein] C-acyltransferase (decarboxylating) | 8-methyl-nonanoyl-ACP + H+ + Malonyl-[acyl-carrier protein] → 10-methyl-3-oxo-undecanoyl-ACP + acyl carrier protein + CO2 | cytosol | 2.3.1.41 | Shigella_sonnei_53G__.RAST.CDS.1167 and Shigella_sonnei_53G__.RAST.CDS.1171 | -
10-methyl-3-oxo-undecanoyl-ACPNADP+ oxidoreductase | 10-methyl-3-oxo-undecanoyl-ACP + H+ + NADPH ⇌ 10-methyl-3-hydroxy-undecanoyl-ACP + NADP+ | cytosol | 1.1.1.100 | Shigella_sonnei_53G__.RAST.CDS.1169 | -
beta-ketoacyl-ACP synthase | Acetyl-ACP + H+ + Malonyl-[acyl-carrier protein] → acyl carrier protein + Acetoacetyl-ACP + CO2 | cytosol | 2.3.1.41 | (Shigella_sonnei_53G__.RAST.CDS.1171 and Shigella_sonnei_53G__.RAST.CDS.1167) or Shigella_sonnei_53G__.RAST.CDS.2735 | -
3-oxoacyl-[acyl-carrier-protein] reductase (n-C4:0) | Acetoacetyl-ACP + H+ + NADPH ⇌ (3R)-3-Hydroxyacyl-[acyl-carrier protein] + NADP+ | cytosol | 1.1.1.100 | Shigella_sonnei_53G__.RAST.CDS.1169 | -
10-methyl-trans-undec-2-enoyl-ACPNAD+ oxidoreductase (A-specific) | 10-methyl-trans-undec-2-enoyl-ACP + H+ + NADH → 10-methyl-undecanoyl-ACP + NAD+ | cytosol | 1.3.1.9 | Shigella_sonnei_53G__.RAST.CDS.2153 | -
enoyl-[acyl-carrier-protein] reductase (NADH) (n-C12:0) | H+ + NADH + trans-Dodec-2-enoyl-[acyl-carrier protein] → Dodecanoyl-ACP (n-C12:0ACP) + NAD+ | cytosol | 1.3.1.9 | Shigella_sonnei_53G__.RAST.CDS.2153 | -
12-methyl-trans-tridec-2-enoyl-ACPNAD+ oxidoreductase (A-specific) | 12-methyl-trans-tridec-2-enoyl-ACP + H+ + NADH → 12-methyl-tridecanoyl-ACP + NAD+ | cytosol | 1.3.1.9 | Shigella_sonnei_53G__.RAST.CDS.2153 | -
enoyl-[acyl-carrier-protein] reductase (NADH) (n-C14:0) | H+ + NADH + trans-Tetradec-2-enoyl-[acyl-carrier protein] → Myristoyl-ACP (n-C14:0ACP) + NAD+ | cytosol | 1.3.1.9 | Shigella_sonnei_53G__.RAST.CDS.2153 | -
14-methyl-trans-pentadec-2-enoyl-ACPNAD+ oxidoreductase (A-specific) | 14-methyl-trans-pentadec-2-enoyl-ACP + H+ + NADH → 14-methyl-pentadecanoyl-ACP + NAD+ | cytosol | 1.3.1.9 | Shigella_sonnei_53G__.RAST.CDS.2153 | -
enoyl-[acyl-carrier-protein] reductase (NADH) (n-C16:0) | H+ + NADH + trans-Hexadec-2-enoyl-[acyl-carrier protein] → NAD+ + Palmitoyl-ACP (n-C16:0ACP) | cytosol | 1.3.1.9 | Shigella_sonnei_53G__.RAST.CDS.2153 | -
enoyl-[acyl-carrier-protein] reductase (NADH) (n-C18:0) | H+ + NADH + trans-octadec-2-enoyl-[acyl-carrier protein] → NAD+ + Octadecanoyl-ACP (n-C18:0ACP) | cytosol | 1.3.1.9 | Shigella_sonnei_53G__.RAST.CDS.2153 | -
enoyl-[acyl-carrier-protein] reductase (NADH) (n-C4:0) | But-2-enoyl-[acyl-carrier protein] + H+ + NADH → Butyryl-ACP (n-C4:0ACP) + NAD+ | cytosol | 1.3.1.9 | Shigella_sonnei_53G__.RAST.CDS.2153 | -
4-methyl-trans-pent-2-enoyl-ACPNAD+ oxidoreductase (A-specific) | 4-methyl-trans-pent-2-enoyl-ACP + H+ + NADH → 4-methyl-pentanoyl-ACP + NAD+ | cytosol | 1.3.1.9 | Shigella_sonnei_53G__.RAST.CDS.2153 | -
enoyl-[acyl-carrier-protein] reductase (NADH) (n-C6:0) | H+ + NADH + trans-Hex-2-enoyl-[acyl-carrier protein] → Hexanoyl-ACP (n-C6:0ACP) + NAD+ | cytosol | 1.3.1.9 | Shigella_sonnei_53G__.RAST.CDS.2153 | -
6-methyl-trans-hept-2-enoyl-ACPNAD+ oxidoreductase (A-specific) | 6-methyl-trans-hept-2-enoyl-ACP + H+ + NADH → 6-methyl-heptanoyl-ACP + NAD+ | cytosol | 1.3.1.9 | Shigella_sonnei_53G__.RAST.CDS.2153 | -
enoyl-[acyl-carrier-protein] reductase (NADH) (n-C8:0) | H+ + NADH + trans-Oct-2-enoyl-[acyl-carrier protein] → NAD+ + Octanoyl-ACP (n-C8:0ACP) | cytosol | 1.3.1.9 | Shigella_sonnei_53G__.RAST.CDS.2153 | -
8-methyl-trans-non-2-enoyl-ACPNAD+ oxidoreductase (A-specific) | 8-methyl-trans-non-2-enoyl-ACP + H+ + NADH → 8-methyl-nonanoyl-ACP + NAD+ | cytosol | 1.3.1.9 | Shigella_sonnei_53G__.RAST.CDS.2153 | -
3-hydroxyacyl-CoA dehydratase (3-hydroxyisobutyryl-CoA) | 2-Methylprop-2-enoyl-CoA + H2O → (S)-3-Hydroxyisobutyryl-CoA | cytosol | 4.2.1.17 | Shigella_sonnei_53G__.RAST.CDS.4570 or Shigella_sonnei_53G__.RAST.CDS.2753 | -
2-Methylprop-2-enoyl-CoA (2-Methylbut-2-enoyl-CoA) | 2-methylcrotonoyl-CoA(4-) + H2O ⇌ (2S,3S)-3-hydroxy-2-methylbutanoyl-CoA(4-) | cytosol | 4.2.1.17 | Shigella_sonnei_53G__.RAST.CDS.4570 or Shigella_sonnei_53G__.RAST.CDS.2753 | -
3-hydroxyacyl-CoA dehydrogenase (2-Methylacetoacetyl-CoA) | (2S,3S)-3-hydroxy-2-methylbutanoyl-CoA(4-) + NAD+ ⇌ 2-methylacetoacetyl-CoA(4-) + H+ + NADH | cytosol | 1.1.1.35 | unknown gene and (Shigella_sonnei_53G__.RAST.CDS.4570 or Shigella_sonnei_53G__.RAST.CDS.2753) | -
Fatty-Acid- Coenzyme A Ligase (Tetradecanoate) | ATP + CoA + tetradecanoate (n-C14:0) → AMP + Diphosphate + Tetradecanoyl-CoA (n-C14:0CoA) | cytosol | 6.2.1.3 | Shigella_sonnei_53G__.RAST.CDS.1446 | -
C160 Fatty Acid Activation | ATP + CoA + Hexadecanoate (n-C16:0) → AMP + Palmitoyl-CoA (n-C16:0CoA) + Diphosphate | cytosol | 6.2.1.3 | Shigella_sonnei_53G__.RAST.CDS.1446 | -
Fatty-Acid- Coenzyme A Ligase (Hexadecenoate) | ATP + CoA + Hexadecenoate (n-C16:1) ⇌ AMP + Hexadecenoyl-CoA (n-C16:1CoA) + Diphosphate | cytosol | - | Shigella_sonnei_53G__.RAST.CDS.1446 | -
C180 Fatty Acid Activation | ATP + CoA + octadecanoate (n-C18:0) → AMP + Diphosphate + Stearoyl-CoA (n-C18:0CoA) | cytosol | 6.2.1.3 | Shigella_sonnei_53G__.RAST.CDS.1446 | -
C181 Fatty Acid Activation | ATP + CoA + octadecenoate (n-C18:1) → AMP + Octadecenoyl-CoA (n-C18:1CoA) + Diphosphate | cytosol | 6.2.1.3 | Shigella_sonnei_53G__.RAST.CDS.1446 | -
fatty-acid--CoA ligase (ANTEISO15) | ATP + CoA + Fatty acid (Anteiso-C15:0) ⇌ fa4coa,Anteiso-C15:0 CoA Anteisopentadecanoyl-CoA + AMP + Diphosphate | cytosol | 6.2.1.3 | Shigella_sonnei_53G__.RAST.CDS.1446 | -
fatty-acid--CoA ligase (ANTEISO17) | ATP + CoA + Fatty acid (Anteiso-C17:0) ⇌ fa12coa,Anteiso-C17:0 CoA Anteisoheptadecanoyl-CoA + AMP + Diphosphate | cytosol | 6.2.1.3 | Shigella_sonnei_53G__.RAST.CDS.1446 | -
fatty-acid--CoA ligase (ISO14) | ATP + CoA + Fatty acid (Iso-C14:0) ⇌ AMP + fa1coa,Iso-C14:0 CoA Isotetradecanoyl-CoA + Diphosphate | cytosol | 6.2.1.3 | Shigella_sonnei_53G__.RAST.CDS.1446 | -
fatty-acid--CoA ligase (ISO15) | ATP + CoA + Fatty acid (Iso-C15:0) ⇌ AMP + fa3coa,Iso-C15:0 CoA Isopentadecanoyl-CoA + Diphosphate | cytosol | 6.2.1.3 | Shigella_sonnei_53G__.RAST.CDS.1446 | -
fatty-acid--CoA ligase (ISO16) | ATP + CoA + Fatty acid (iso-C16:0) ⇌ AMP + fa6coa,Iso-C16:0 CoA Isohexadecanoyl-CoA + Diphosphate | cytosol | 6.2.1.3 | Shigella_sonnei_53G__.RAST.CDS.1446 | -
fatty-acid--CoA ligase (ISO17) | ATP + CoA + Fatty acid (Iso-C17:0) ⇌ AMP + fa11coa, Iso-C17:0 CoA Isoheptadecanoyl-CoA + Diphosphate | cytosol | 6.2.1.3 | Shigella_sonnei_53G__.RAST.CDS.1446 | -
3-hydroxyacyl-CoA dehydrogenase (acetoacetyl-CoA) | Acetoacetyl-CoA + H+ + NADH ⇌ (S)-3-hydroxybutanoyl-CoA(4-) + NAD+ | cytosol | 1.1.1.35 | (Shigella_sonnei_53G__.RAST.CDS.4570 or Shigella_sonnei_53G__.RAST.CDS.2753) and unknown gene | -
3-hydroxyacyl-CoA dehydratase (3-hydroxybutanoyl-CoA) | (S)-3-hydroxybutanoyl-CoA(4-) ⇌ crotonoyl-CoA(4-) + H2O | cytosol | 4.2.1.17 | Shigella_sonnei_53G__.RAST.CDS.2753 or Shigella_sonnei_53G__.RAST.CDS.4570 | -
3-hydroxyacyl-CoA dehydrogenase (3-oxohexanoyl-CoA) | 3-Oxohexanoyl-CoA + H+ + NADH ⇌ (S)-3-Hydroxyhexanoyl-CoA + NAD+ | cytosol | 1.1.1.35 | (Shigella_sonnei_53G__.RAST.CDS.2753 or Shigella_sonnei_53G__.RAST.CDS.4570) and unknown gene | -
3-hydroxyacyl-CoA dehydrogenase (3-oxooctanoyl-CoA) | 3-Oxooctanoyl-CoA + H+ + NADH ⇌ (S)-3-Hydroxyoctanoyl-CoA + NAD+ | cytosol | 1.1.1.35 | unknown gene and (Shigella_sonnei_53G__.RAST.CDS.2753 or Shigella_sonnei_53G__.RAST.CDS.4570) | -
3-hydroxyacyl-CoA dehydratase (3-hydroxyoctanoyl-CoA) | (S)-3-Hydroxyoctanoyl-CoA ⇌ H2O + trans-Oct-2-enoyl-CoA | cytosol | 4.2.1.17 | Shigella_sonnei_53G__.RAST.CDS.4570 or Shigella_sonnei_53G__.RAST.CDS.2753 | -
3-hydroxyacyl-CoA dehydrogenase (3-oxodecanoyl-CoA) | 3-Oxodecanoyl-CoA + H+ + NADH ⇌ (S)-3-Hydroxydecanoyl-CoA + NAD+ | cytosol | 1.1.1.35 | unknown gene and (Shigella_sonnei_53G__.RAST.CDS.4570 or Shigella_sonnei_53G__.RAST.CDS.2753) | -
3-hydroxyacyl-CoA dehydratase (3-hydroxydecanoyl-CoA) | (S)-3-Hydroxydecanoyl-CoA ⇌ trans-Dec-2-enoyl-CoA + H2O | cytosol | 4.2.1.17 | Shigella_sonnei_53G__.RAST.CDS.4570 or Shigella_sonnei_53G__.RAST.CDS.2753 | -
3-hydroxyacyl-CoA dehydrogenase (3-oxododecanoyl-CoA) | 3-Oxododecanoyl-CoA + H+ + NADH ⇌ (S)-3-Hydroxydodecanoyl-CoA + NAD+ | cytosol | 1.1.1.35 | unknown gene and (Shigella_sonnei_53G__.RAST.CDS.2753 or Shigella_sonnei_53G__.RAST.CDS.4570) | -
3-hydroxyacyl-CoA dehydratase (3-hydroxydodecanoyl-CoA) | (S)-3-Hydroxydodecanoyl-CoA ⇌ trans-Dodec-2-enoyl-CoA + H2O | cytosol | 4.2.1.17 | Shigella_sonnei_53G__.RAST.CDS.2753 or Shigella_sonnei_53G__.RAST.CDS.4570 | -
3-hydroxyacyl-CoA dehydrogenase (3-oxotetradecanoyl-CoA) | 3-Oxotetradecanoyl-CoA + H+ + NADH ⇌ (S)-3-Hydroxytetradecanoyl-CoA + NAD+ | cytosol | 1.1.1.35 | (Shigella_sonnei_53G__.RAST.CDS.4570 or Shigella_sonnei_53G__.RAST.CDS.2753) and unknown gene | -
3-hydroxyacyl-CoA dehydratase (3-hydroxytetradecanoyl-CoA) | (S)-3-Hydroxytetradecanoyl-CoA ⇌ H2O + trans-Tetradec-2-enoyl-CoA | cytosol | 4.2.1.17 | Shigella_sonnei_53G__.RAST.CDS.4570 or Shigella_sonnei_53G__.RAST.CDS.2753 | -
3-hydroxyacyl-CoA dehydrogenase (3-oxohexadecanoyl-CoA) | 3-oxopalmitoyl-CoA(4-) + H+ + NADH ⇌ (S)-3-Hydroxyhexadecanoyl-CoA + NAD+ | cytosol | 1.1.1.35 | (Shigella_sonnei_53G__.RAST.CDS.4570 or Shigella_sonnei_53G__.RAST.CDS.2753) and unknown gene | -
3-hydroxyacyl-CoA dehydratase (3-hydroxyhexadecanoyl-CoA) | (S)-3-Hydroxyhexadecanoyl-CoA ⇌ H2O + trans-Hexadec-2-enoyl-CoA | cytosol | 4.2.1.17 | Shigella_sonnei_53G__.RAST.CDS.2753 or Shigella_sonnei_53G__.RAST.CDS.4570 | -
3-hydroxyadipyl-CoA dehydrogenase (NADH) | (3S)-3-Hydroxyadipyl-CoA + NAD+ → H+ + NADH + 3-Oxoadipyl-CoA | cytosol | 1.1.1.35 | unknown gene and (Shigella_sonnei_53G__.RAST.CDS.2753 or Shigella_sonnei_53G__.RAST.CDS.4570) | -

Subsystem: Fatty acid synthesis